v1 (niazchebuet/mazie_CH): Synthesis and degradation of ketone bodies
Organism: Zea mays
4 reactions and 6 genes.
The model file names no subsystems; reactions are grouped by the subsystem or pathway that their identifiers have in BiGG, VMH, KEGG or MetaCyc, so a group may be only a fragment of its pathway.

1. (S)-3-hydroxy-3-methylglutaryl-CoA acetoacetate-lyase (acetyl-CoA-forming)
   (S)-3-Hydroxy-3-Methylglutaryl-CoA ⇌ Acetyl-CoA + 3-Ketobutyrate  ( Bundle sheath mitochondria)
   Genes: LOC100193689

2. (S)-3-hydroxy-3-methylglutaryl-CoA acetoacetate-lyase (acetyl-CoA-forming)
   (S)-3-Hydroxy-3-Methylglutaryl-CoA ⇌ Acetyl-CoA + 3-Ketobutyrate  ( Mesophyll mitochondria)
   Genes: LOC100193689

3. acetyl-CoA acetoacetyl-CoA C-acetyltransferase (thioester-hydrolysing, carboxymethyl-forming)
   H2O + Acetyl-CoA + Acetoacetyl-CoA → CoA + (S)-3-Hydroxy-3-Methylglutaryl-CoA  ( Bundle sheath cytosol)
   Genes: AC199782.5_FG002 or GRMZM2G413253 or LOC100285783 or GRMZM2G413253 or AC199782.5_FGP002 or GRMZM2G413253 or LOC100384769 or LOC100285783 or AC199782.5_FGP002 or LOC100285783 or LOC100384769 or AC199782.5_FGP002 or LOC100384769

4. acetyl-CoA acetoacetyl-CoA C-acetyltransferase (thioester-hydrolysing, carboxymethyl-forming)
   H2O + Acetyl-CoA + Acetoacetyl-CoA → CoA + (S)-3-Hydroxy-3-Methylglutaryl-CoA  ( Mesophyll cytosol)
   Genes: AC199782.5_FG002 or GRMZM2G413253 or LOC100285783 or GRMZM2G413253 or AC199782.5_FGP002 or GRMZM2G413253 or LOC100384769 or LOC100285783 or AC199782.5_FGP002 or LOC100285783 or LOC100384769 or AC199782.5_FGP002 or LOC100384769

Genes: LOC100193689, AC199782.5_FG002, GRMZM2G413253, LOC100285783, AC199782.5_FGP002, LOC100384769